One subsystem of RA7 (SystemsBioinformatics/pub-data), a genome-scale metabolic model of Pseudomonas putida KT2440: 3 reactions and 4 genes.

reaction | equation | compartment | EC | gene rule | PMID
pyruvate dehydrogenase | coenzyme A + NAD+ + pyruvate => acetyl-CoA + CO2 + NADH | system | - | PP_0339 or PP_4187 | -
phosphotransacetylase;phosphate acetyltransferase | acetyl-CoA + phosphate <=> acetyl phosphate + coenzyme A | system | 2.3.1.8 | PP_0774 | -
acetate kinase | acetate + ATP <=> acetyl phosphate + ADP | system | 2.7.2.1 | PP_1457 | -

Subsystem: pyruvate fermentation to acetate II